Exchange in Eggerthella lenta
Subsystem of Eggerthella_lenta_ATCC_25559 (turnbaughlab/2022_Elenta_metabolicReconstructions), a genome-scale metabolic model of Eggerthella lenta. It holds 34 reactions.

Boundary reactions, extracellular space, both ways: 5-Methylthioadenosine; N-Acetyl-L-glutamate; N2-Acetyl-L-ornithine; Adenine; Agmatine; L-Citrulline; DGMP C10H12N5O7P; Deoxyguanosine; Dimethyl sulfoxide; Deoxyuridine; Sn-Glycero-3-phosphocholine; Glycine; Guanosine; Guanine; L-Histidine; Imidazole-4-acetate; Indole 3 acetate C10H8NO2; Inosine; L-Lysine; Nicotinamide; Orotate C5H3N2O4; N Ribosylnicotinamide C11H15N2O5; Thymidine C10H14N2O5; Tyramine; Uridine; Nicotinamide adenine dinucleotide; 4-Aminobenzoate; L-Cysteine; Glycolaldehyde; (S)-2-Aceto-2-hydroxybutanoate; 4-Hydroxy-benzyl alcohol; Putrescine; digoxin; dihydro_digoxin.